Pathway: Tryptophan metabolism - Bacillus subtilis subsp. natto BEST195
KEGG pathway bso00380
Organism: Bacillus subtilis subsp. natto BEST195 (Prokaryotes > Bacteria > Bacilli > Bacillus)
Projected from a reference pathway through KEGG orthologs, so not all of it need apply to this organism.
Class: Metabolism > Amino acid metabolism

## Reactions
  3-Hydroxyanthranilate => Cinnavalininate. 2 3-Hydroxyanthranilate + 4 Oxygen <=> Cinnavalininate + 2 Superoxide + 2 Hydrogen peroxide + 2 H+ (R02670, EC 1.11.1.6). Catalysed by catalase: katA (BSNT_07288), BSNT_10531, katE (BSNT_10576).
  Indole-3-acetaldehyde => Indole-3-acetate. Indole-3-acetaldehyde + NAD+ + H2O <=> Indole-3-acetate + NADH + H+ (R02678, EC 1.2.1.3). Catalysed by aldehyde dehydrogenase (NAD+): dhaS (BSNT_08494), ywdH (BSNT_10456), aldY (BSNT_10553).
  L-Tryptophan => Indolepyruvate. L-Tryptophan + H2O + Oxygen <=> Indolepyruvate + Ammonia + Hydrogen peroxide (R00677, EC 1.4.3.2). Catalysed by L-amino-acid oxidase: yobN (BSNT_08461).
  2-Oxoadipate => Glutaryl-CoA. 2-Oxoadipate + CoA + NAD+ <=> Glutaryl-CoA + CO2 + NADH + H+ (R01933, EC 1.2.1.-). Catalysed by dihydrolipoyl dehydrogenase: acoL (BSNT_07186), pdhD (BSNT_07962), lpdV (BSNT_08838); 2-oxoglutarate dehydrogenase E2 component (dihydrolipoamide succinyltransferase): odhB (BSNT_08499).
  Acetoacetyl-CoA => Acetyl-CoA. 2 Acetyl-CoA <=> CoA + Acetoacetyl-CoA (R00238, EC 2.3.1.9). Catalysed by acetyl-CoA C-acetyltransferase: yhfS (BSNT_07473), mmgA (BSNT_08849).
  5-Hydroxyindoleacetaldehyde => 5-Hydroxyindoleacetate. 5-Hydroxyindoleacetaldehyde + NAD+ + H2O <=> 5-Hydroxyindoleacetate + H+ + NADH (R04903, EC 1.2.1.3). Catalysed by aldehyde dehydrogenase (NAD+): dhaS, ywdH, aldY.
  Melatonin => 6-Hydroxymelatonin. Melatonin + [Reduced NADPH---hemoprotein reductase] + Oxygen <=> 6-Hydroxymelatonin + [Oxidized NADPH---hemoprotein reductase] + H2O (R03629, EC 1.14.14.1). Catalysed by cytochrome P450 / NADPH-cytochrome P450 reductase: yetO (BSNT_07111), BSNT_09105.
